Sulfur metabolism in Escherichia coli KTE187
Subsystem of AGORA2 Escherichia coli KTE187, a genome-scale metabolic model of Escherichia coli KTE187, version 2.01. It holds 14 reactions and 22 genes.

reaction | equation | compartment | EC | gene rule | PMID
S-Alkyl-L-cysteine S-oxide alkyl-sulfenate-lyase | S-Alkyl-L-cysteine S-oxide <=> 2-aminoacrylic acid + Alkyl sulfenate | cytosol | - | WP_001314161.1 or A13K_RS05360 | -
Adenosine phosphosulfate reductase (Menaquinol) | Menaquinol 8 + Phosphoadenosine phosphosulfate => 2 H+ + Menaquinone 8 + adenosine 3,5-bismonophosphate(4-) + Sulfite | cytosol | 1.8.4.8 | 1181733.3.3315_12.peg | -
3-Phosphoadenylylsulfate:triglucosyl-1-O-alkyl-2-O-acylglycerol 6-sulfotransferase | alpha-D-Glucosyl-1,6-alpha-D-glucosyl-1,6-alpha-D-glucosyl-1,3-1-O- alkyl-2-O-acylglycerol + Phosphoadenosine phosphosulfate <=> 6-Sulfo-alpha-D-glucosyl-1,6-alpha-D-glucosyl-1,6-alpha-D-glucosyl- 1,3-1-O-alkyl-2-O-acylglycerol + H+ + adenosine 3,5-bismonophosphate(4-) | cytosol | - | WP_000459865.1 | -
sulfite reductase (NADPH2) | 5 H+ + 3 NADPH + Sulfite => 3 H2O + Hydrogen sulfide + 3 NADP+ | cytosol | 1.8.1.2 | 1181733.3.3316_14.peg or 1181733.3.3317_15.peg | -
Thiosulfate Sulfurtransferase | hydrogen cyanide + thiosulfate(2-) <=> H+ + Sulfite + thiocyanate | cytosol | 2.8.1.1 | A13K_RS03335 | -
thiol-containing-reductant:hydroperoxide oxidoreductase | 2 Aryl thiol + Hydroperoxide <=> H2O + alcohol + Oxidized thiol-containing reductant (R-S-S-R) | cytosol | - | WP_000152307.1 or WP_001068682.1 | -
2-mercaptoethanesulfonate,acetoacetate:NADP+ oxidoreductase | Acetoacetate + Coenzyme M + NADP+ <=> CO2 + NADPH + 2-(2-Oxopropylthio)ethanesulfonate | cytosol | - | WP_000537432.1 | -
S-Methyl-3-phospho-1-thio-D-glycerate phosphohydrolase | H2O + S-Methyl-3-phospho-1-thio-D-glycerate <=> H+ + S-Methyl-1-thio-D-glycerate + phosphate | cytosol | - | WP_001031712.1 or A13K_RS03530 | -
Sulfoacetaldehyde acetyltransferase | phosphate + Sulfoacetaldehyde => Acetyl phosphate + H+ + Sulfite | cytosol | 2.3.3.15 | WP_001285918.1 or A13K_RS18830 | -
Sulfate adenyltransferase | ATP + GTP + H2O + sulfate => 5-adenylyl sulfate(2-) + GDP + phosphate + Diphosphate | cytosol | 2.7.7.4 | A13K_RS06735 and (WP_000372397.1 or A13K_RS06730) | -
Taurine dioxygenase | 2-Oxoglutarate + O2 + Taurine => Aminoacetaldehyde + CO2 + H+ + Sulfite + Succinate | cytosol | 1.14.11.17 | A13K_RS18730 | -
FMN-dependent monooxygenase taurine | Reduced FMN + O2 + Taurine => Aminoacetaldehyde + FMN + H2O + H+ + Sulfite | cytosol | - | A13K_RS16260 or WP_000055976.1 | -
AMP,sulfite:thioredoxin-disulfide oxidoreductase(adenosine-5-phosphosulfate-forming) | H2O + Phosphoadenosine phosphosulfate + Reduced thioredoxin => AMP + 2 H+ + phosphate + Sulfite + Oxidized thioredoxin | cytosol | 1.8.4.10 | unknown gene and A13K_RS06715 | -
Thioredoxin reductase (EC 1.8.1.9) | H+ + NADPH + Oxidized thioredoxin <=> NADP+ + Reduced thioredoxin | cytosol | 1.8.1.9 | A13K_RS16475 | -